Butanoate metabolism in Staphylococcus hominis SK119
Subsystem of AGORA2 Staphylococcus hominis SK119, a genome-scale metabolic model of Staphylococcus hominis SK119, version 2.01. It holds 5 reactions and 9 genes.

1. 2-hydroxyglutarate dehydrogenase, EC 1.1.99.2
   2-Oxoglutarate + proton + Nicotinamide adenine dinucleotide - reduced <=> 2-hydroxyglutarate + Nicotinamide adenine dinucleotide  (cytosol)
   Genes: WP_039984013.1

2. acetolactate decarboxylase, EC 4.1.1.5
   (S)-2-Acetolactate + proton => (R)-Acetoin + Carbon dioxide  (cytosol)
   Genes: budA or STAHO0001_RS06530

3. acetoin dehydrogenase complex, EC 2.3.1.190
   (R)-Acetoin + Coenzyme A + Nicotinamide adenine dinucleotide <=> Acetaldehyde + Acetyl-CoA + proton + Nicotinamide adenine dinucleotide - reduced  (cytosol)
   Genes: STAHO0001_RS07325 and STAHO0001_RS07330 and STAHO0001_RS07335 and STAHO0001_RS07320

4. acyl-CoA dehydrogenase (butanoyl-CoA), EC 1.3.8.1
   crotonoyl-CoA(4-) + proton + Nicotinamide adenine dinucleotide - reduced <=> Butanoyl-CoA + Nicotinamide adenine dinucleotide  (cytosol)
   Genes: STAHO0001_RS02900

5. (S,S)-Butane-2,3-diol:NAD+ oxidoreductase, EC 1.1.1.76
   (S,S)-2,3-Butanediol + Nicotinamide adenine dinucleotide <=> (S)-Acetoin + proton + Nicotinamide adenine dinucleotide - reduced  (cytosol)
   Genes: STAHO0001_RS07050

Genes: WP_039984013.1, budA, STAHO0001_RS06530, STAHO0001_RS02900, STAHO0001_RS07325, STAHO0001_RS07330, STAHO0001_RS07335, STAHO0001_RS07320, STAHO0001_RS07050